L_lactis_NZ9000 (DriesClose/Validation-PaRMMoSaHN): PWY-8427
Organism: an organism or community that the file does not name
13 reactions and 3 genes.

reaction | equation | compartment | EC | gene rule | PMID
(3R)-3-Hydroxybutanoyl-[acyl-carrier-protein] hydro-lyase | (R)-3-Hydroxybutanoyl-[acyl-carrier protein] → H2O + But-2-enoyl-[acyl-carrier protein] | cytosol | 4.2.1.59, 4.2.1.58, 4.2.1.60, 4.2.1.61 | KDHFCO_02870 or KDHFCO_09235 | -
3-hydroxyacyl-[acyl-carrier-protein] dehydratase (n-C4:0) | (R)-3-Hydroxyacyl-[acyl-carrier protein] ⇌ H2O + But-2-enoyl-[acyl-carrier protein] | cytosol | 4.2.1.59, 4.2.1.58, 4.2.1.60, 4.2.1.61 | KDHFCO_02870 or KDHFCO_09235 | -
(3R)-3-Hydroxybutanoyl-[acyl-carrier-protein] hydro-lyase | D-3-Hydroxyhexanoyl-[acp] ⇌ H2O + (2E)-Hexenoyl-[acp] | cytosol | 4.2.1.59, 4.2.1.58, 4.2.1.60, 4.2.1.61 | KDHFCO_02870 or KDHFCO_09235 or KDHFCO_09475 | -
(3R)-3-Hydroxypalmitoyl-[acyl-carrier-protein] hydro-lyase | R-3-hydroxypalmitoyl-acyl-carrierprotein- ⇌ H2O + (2E)-Hexadecenoyl-[acp] | cytosol | 4.2.1.59, 4.2.1.58, 4.2.1.60, 4.2.1.61 | KDHFCO_02870 or KDHFCO_09235 or KDHFCO_09475 | -
(3R)-3-Hydroxybutanoyl-[acyl-carrier-protein] hydro-lyase | (R)-3-Hydroxydecanoyl-[acyl-carrier protein] ⇌ H2O + (2E)-Decenoyl-[acp] | cytosol | 4.2.1.59, 4.2.1.58, 4.2.1.60, 4.2.1.61 | KDHFCO_02870 or KDHFCO_09235 or KDHFCO_09475 | -
(3R)-3-Hydroxybutanoyl-[acyl-carrier-protein] hydro-lyase | (R)-3-Hydroxyoctanoyl-[acyl-carrier protein] → H2O + (2E)-Octenoyl-[acp] | cytosol | 4.2.1.59, 4.2.1.58, 4.2.1.60, 4.2.1.61 | KDHFCO_02870 or KDHFCO_09235 or KDHFCO_09475 | -
(3R)-3-Hydroxypalmitoyl-[acyl-carrier-protein] hydro-lyase | HMA ⇌ H2O + (2E)-Tetradecenoyl-[acp] | cytosol | 4.2.1.59, 4.2.1.58, 4.2.1.60, 4.2.1.61 | KDHFCO_02870 or KDHFCO_09235 or KDHFCO_09475 | -
(3R)-3-Hydroxypalmitoyl-[acyl-carrier protein] hydro-lyase | R-3-hydroxypalmitoyl-acyl-carrierprotein- ⇌ H2O + 2-Hexadecenoyl-[acyl-carrier protein] | cytosol | 4.2.1.59, 4.2.1.58, 4.2.1.60, 4.2.1.61 | KDHFCO_02870 or KDHFCO_09235 | -
3-hydroxyacyl-[acyl-carrier-protein] dehydratase (n-C12:1) | (R)-3-hydroxy-cis-dodec-5-enoyl-[acyl-carrier protein] → H2O + trans-3-cis-5-dodecenoyl-[acyl-carrier protein] | cytosol | 4.2.1.59, 4.2.1.58, 4.2.1.60, 4.2.1.61 | KDHFCO_02870 or KDHFCO_09235 | -
3-hydroxyacyl-[acyl-carrier-protein] dehydratase (n-C14:1) | (R)-3-hydroxy-cis-myristol-7-eoyl-[acyl-carrier protein] → H2O + trans-3-cis-7-myristoleoyl-[acyl-carrier protein] | cytosol | 4.2.1.59, 4.2.1.58, 4.2.1.60, 4.2.1.61 | KDHFCO_02870 or KDHFCO_09235 | -
3-hydroxyacyl-[acyl-carrier-protein] dehydratase (n-C16:1) | (R)-3-hydroxy-cis-palm-9-eoyl-[acyl-carrier protein] → H2O + trans-3-cis-9-palmitoleoyl-[acyl-carrier protein] | cytosol | 4.2.1.59, 4.2.1.58, 4.2.1.60, 4.2.1.61 | KDHFCO_02870 or KDHFCO_09235 | -
3-hydroxyacyl-[acyl-carrier-protein] dehydratase (n-C18:0) | R-3-Hydroxyoctadecanoyl-acyl-carrierprotein- → H2O + trans-octadec-2-enoyl-[acyl-carrier protein] | cytosol | 4.2.1.59, 4.2.1.58, 4.2.1.60, 4.2.1.61 | KDHFCO_02870 or KDHFCO_09235 | -
3-hydroxyacyl-[acyl-carrier-protein] dehydratase (n-C18:1) | (R)-3-hydroxy-cis-vacc-11-enoyl-[acyl-carrier protein] → H2O + trans-3-cis-11-vacceoyl-[acyl-carrier protein] | cytosol | 4.2.1.59, 4.2.1.58, 4.2.1.60, 4.2.1.61 | KDHFCO_02870 or KDHFCO_09235 | -

Genes: KDHFCO_02870, KDHFCO_09235, KDHFCO_09475